Lactobacillus rhamnosus DSM 14870 (Tjmoutinho/Lactobacillus): Inositol phosphate metabolism
Organism: Lacticaseibacillus rhamnosus
6 reactions and 7 genes.
The model file names no subsystems; reactions are grouped by the subsystem or pathway that their identifiers have in BiGG, VMH, KEGG or MetaCyc, so a group may be only a fragment of its pathway.

1. 1D-myo-Inositol 1-phosphate phosphohydrolase (rxn00881_c), EC 3.1.3.25
   H2O + Inositol 1-phosphate -> Phosphate + L-Inositol  (cytosol)
   Genes: 1380361_._3_._peg_._52

2. ATP:1D-myo-inositol-1,3,4,6-tetrakisphosphate 5-phosphotransferase (rxn02489_c), EC 2.7.1.140
   ATP + Inositol 1,3,4,6-tetrakisphosphate <-> ADP + Inositol 1,3,4,5,6-pentakisphosphate  (cytosol)
   Genes: 1380361_._3_._peg_._1416 or 1380361_._3_._peg_._2137 or 1380361_._3_._peg_._2427

3. 1D-myo-Inositol 4-phosphate phosphohydrolase (rxn00882_c), EC 3.1.3.25
   H2O + Inositol 4-phosphate -> Phosphate + L-Inositol  (cytosol)
   Genes: 1380361_._3_._peg_._52

4. 2,4,6/3,5-Pentahydroxycyclohexanone hydro-lyase (rxn02007_c), EC 4.2.1.44
   2-Inosose -> H2O + DKDI  (cytosol)
   Genes: 1380361_._3_._peg_._2069

5. 3D-(3,5/4)-Trihydroxycyclohexane-1,2-dione acylhydrolase (decyclizing) (rxn12147_c), EC 3.7.1.-, 3.7.1.22
   H2O + DKDI -> H+ + 5-Deoxy glucuronic acid  (cytosol)
   Genes: 1380361_._3_._peg_._2066

6. 5-Deoxy-glucuranate isomerase (rxn12146_c), EC 5.3.1.-
   5-Deoxy glucuronic acid <-> DKH  (cytosol)
   Genes: 1380361_._3_._peg_._2064

Genes: 1380361_._3_._peg_._52, 1380361_._3_._peg_._1416, 1380361_._3_._peg_._2137, 1380361_._3_._peg_._2427, 1380361_._3_._peg_._2064, 1380361_._3_._peg_._2069, 1380361_._3_._peg_._2066